Exchange and demand reactions in Escherichia coli (genome 562.48216)
Subsystem of BiGGr 562_48216, a genome-scale metabolic model of Escherichia coli (genome 562.48216). It holds 337 reactions.

Boundary reactions, extracellular space, both ways: hydrogenphosphate; carbon dioxide; iron(3+); hydron; manganese(2+); iron(2+); D-glucopyranose; zinc(2+); magnesium(2+); cob(I)alamin(1-); calcium(2+); nickel(2+); copper(2+); selenate; cobalt(2+); water; molybdate; sulfate; ammonium; potassium(1+); sodium(1+); chloride; dioxygen; tungstate; selenite(2-).

Boundary reactions, extracellular space, leaves the system: L-methionine; L-methionine (S)-S-oxide; N-acetyl-D-glucosamine; cellobiose; (R)-carnitine; hypoxanthine; L-isoleucine zwitterion; choline; (S)-lactate; L-leucine zwitterion; D-gluconate; nitrate; L-ornithinium(1+); L-glutamine; L-proline; glycerol; D-mannopyranose; adenine; gamma-aminobutyric acid; acetate; 2-oxoglutarate(2-); L-alanine; L-argininium(1+); L-aspartate(1-); pyruvate; succinate(2-); thymidine; D-ribofuranose; L-tyrosine; cytidine; 2'-deoxycytidine; fumarate(2-); D-glucitol; L-glutamate(1-); guanine; biotinate; 1,4-butanediammonium; spermidine(3+); thymine; xanthosine; 1-(5-hydroxy-2-oxo-2,3-dihydroimidazol-4-yl)urea; uracil; L-valine zwitterion; 7H-xanthine; 2'-deoxyguanosine; aldehydo-L-arabinose; beta-D-fructofuranose; alpha-D-galactose; D-xylopyranose; 2'-deoxyuridine; formate; glycine; dihydrogen; L-lysinium(1+); L-serine; thiamine(1+); L-tryptophan zwitterion; 2'-deoxyinosine; FMN; glutathione disulfide(2-); trimethylamine N-oxide; acetaldehyde; melibiose; sucrose; alpha,alpha-trehalose; palmitoleate; (R)-lactate; myristoleate; hydrogen sulfide; glutathionate(1-); meso-2,6-diaminopimelic acid dizwitterion; N-acetyl-beta-neuraminate; adenosine 5'-monophosphate(2-); dihydroxyacetone; alpha-L-fucose; D-Methionine; L-tartrate(2-); taurine; Maltopentaose; D-glyceraldehyde; D-glucopyranuronate; NMN(-); carbamimidic acid; beta-D-fructofuranose 6-phosphate(2-); L-rhamnopyranose; tetradecanoate; glycolate; D-glucopyranose 6-phosphate(2-); 2-dehydro-3-deoxy-D-gluconate; S-methyl-L-methionine; galactarate(2-); L-idonate; 3H-indole; trans-3-coumarate; acetoacetate; N-acetyl-D-mannosamine; aldehydo-D-galacturonate; adenosine; inosine; sn-glycerol 3-phosphate(2-); butyrate; lactose; octadecanoate; nicotinate; 2'-deoxyadenosine; D-serine; alpha-D-glucosamine 6-phosphate(1-); cadaverine(2+); oleate; cyanate; D-galactonate; glycine betaine; sulfite; L-ascorbic acid; beta-alanine; agmatinium(2+); myo-inositol hexakisphosphate(12-); hydrogenphosphite; hexanoate; L-lyxopyranose; N-Acetylmuramate; decanoate; aldehydo-D-allose; octanoate; 4-(trimethylammonio)butanoate; L-xylulose; GDP(3-); GTP(4-); trimethylammonium; D-fructofuranuronate; Maltotriose; cobinamide; Aerobactin; Coprogen; methane; cobamamide; propionate; nitric oxide; Flavin adenine dinucleotide oxidized; methanol; Fe(III)dicitrate; Fe(III)hydroxamate; Ferrichrome; Fe-enterobactin; Generic ferrioxamine-Fe-III; 3'-AMP(2-); guanosine 3'-monophosphate(2-); 3'-UMP(2-); D-glycerate; (enterobacterial common antigen)x4 core oligosaccharide lipid A.

Boundary reactions, extracellular space, leaves the system: (R)-malate(2-); mercury(2+); ferroheme b(2-); methanesulfonate; 2',3'-cyclic AMP(1-); 2',3'-cyclic GMP(1-); 2',3'-cyclic UMP(1-); sulfonatoacetate; butane-1-sulfonate; ethanesulfonate; tyraminium; IMP(2-); Fe(III)hydoxamate, unloaded; 2,3-diaminopropionate; cadmium(2+); enterobactin; Ferrichrome minus Fe(III); L-cysteinylglycine zwitterion; N,N'-diacetylchitobiose; guanosine 5'-monophosphate(2-); hydrogen peroxide; uridine 5'-monophosphate(2-); pyridoxaminium(1+); fructosyllysine(1+); Phosphoethanolamine KDO(2)-lipid (A); Hepta-acylated core oligosaccharide lipid A (E. coli); ethanolaminium(1+); hexadecanoate; D-glucarate(2-); D-alanine; D-mannitol; maltose; (R)-pantothenate; L-asparagine; citrate(3-); (S)-malate(2-); nitrite; 2-ammonio-2-deoxy-D-glucopyranose; myo-inositol; L-phenylalanine zwitterion; L-threonine zwitterion; uridine; dodecanoate; D-ribofuranose 5-phosphate(2-); glycerol 2-phosphate(2-); Hepta-acylated KDO(2)-lipid (A); cytidine 5'-monophosphate(2-); Maltohexaose; cytosine; ethanol; glycerophosphatidylethanolamine; phenylacetaldehyde; L-histidine zwitterion; dimethyl sulfoxide; (S)-propane-1,2-diol; 3-phenylpropionate; N-acetyl-alpha-D-glucosamine 1-phosphate(2-); galactitol; 1-phosphonato-alpha-D-glucuronate(3-); O-phosphonato-L-threonine(2-); formaldehyde; pyridoxine; N-acetyl-alpha-D-galactosamine; sulfur dioxide; dimethyl sulfide; N-acetyl-alpha-D-galactosamine 1-phosphate(2-); hydrogen cyanide; O(4)-phosphonatotyrosine(2-); UDP-N-acetyl-alpha-D-glucosamine(2-); UDP-N-acetyl-alpha-D-galactosamine(2-); UDP-alpha-D-glucose(2-); UDP-alpha-D-galactose(2-); UDP-alpha-D-glucuronate(3-); 1,4-alpha-D-glucan; O-phosphonato-L-serine(2-); 5'-xanthylate(2-); 2'-deoxyadenosine 5'-monophosphate(2-); 2'-deoxyinosine 5'-phosphate(2-); isethionate; arsenite(3-); thiocyanate; Ferric 2,3-dihydroxybenzoylserine; Ferroxamine minus Fe(3); choline alfoscerate; sn-glycero-3-phosphoglycerol(1-); 1-(sn-glycero-3-O-phosphonato)-1D-myo-inositol; sn-glycero-3-phosphoserine(1-); 2-phenylethanaminium; 3,4-dihydroxyphenylacetaldehyde; L-cysteine zwitterion; guanosine; orotate; 2-(alpha-D-mannosyl)-D-glycerate; L-methionine (R)-S-oxide; 2'-deoxyguanosine 5'-monophosphate(2-); (4-hydroxyphenyl)acetaldehyde; 3-(3-hydroxyphenyl)propanoate; alpha-D-mannose 6-phosphate(2-); Thiosulfate; dinitrogen oxide; Maltotetraose; D-alanyl-D-alanine zwitterion; dTMP(2-); (R)-lipoic acid; pyridoxal; D-glucopyranose 1-phosphate(2-); L-prolinylglycine zwitterion; beta-D-galactose; dUMP(2-); (R)-propane-1,2-diol; superoxide; alpha-D-galactose 1-phosphate(2-); 2'-deoxycytosine 5'-monophosphate(2-); 2',3'-cyclic CMP(1-); 3'-CMP(2-); 7H-purine-2,6,8-triol; shikimate; Coprogen unloaded (no Fe(III)); silver(1+); D-cysteine zwitterion; O-acetyl-L-serine; copper(1+); aerobactinate(3-); dopaminium(1+); D-tartrate(2-); L-galactonate; L-homoserine; (S)-carnitine; L-alanine-D-glutamate-meso-2,6-diaminoheptanedioate-D-alanine; 5-dehydro-D-gluconate; L-alanine-D-glutamate-meso-2,6-diaminoheptanedioate; psicosyllysine(1+); N-Acetyl-D-glucosamine(anhydrous)N-Acetylmuramic acid; propanal; L-alanyl-D-glutamate(1-); S-methyl-5-thio-D-ribofuranose; L-alanyl-L-glutamate(1-); tetracycline zwitterion; minocycline zwitterion; hydroquinone O-beta-D-glucopyranoside; D-xylonate; (2R,4S)-2-methyltetrahydrofuran-2,3,3,4-tetrol; doxorubicin; 3-sulfopropanediol(1-); caesium(1+); Fusidic acid; methylphosphonate(1-); chloramphenicol; novobiocin; 2-deoxy-D-glucopyranose.

Boundary reactions, extracellular space, leaves the system: 6-sulfo-alpha-D-quinovose(1-); N-(4-aminobenzoyl)-L-glutamate; rifampicin; 1-O-methyl-Beta-D-glucuronate; (-)-quinic acid; 3-hydroxypropionate.

Boundary reactions, cytosol, leaves the system: S-adenosyl-4-methylthio-2-oxobutanoate; 5-deoxy-D-ribose; oxamate; ammonioacetaldehyde; p-cresol; (2R,4S)-2-methyltetrahydrofuran-2,3,3,4-tetrol.